One subsystem of Cecum.out.p_ctg.gfa.seq.fa.len.circular.fa.085 (ParkinsonLab/ChickenGIT_modeling), a genome-scale metabolic model of an organism or community that the file does not name: 23 reactions and 3 genes.

1. 2,5-dioxopentanoate:NADP+ 5-oxidoreductase, EC 1.2.1.26
   H2O + NADP + 2,5-Dioxopentanoate ⇌ 2 H+ + NADPH + 2-Oxoglutarate  (cytosol)
   Genes: Cecum_out_p_ctg_gfa_seq_fa_len_circular__917485_916121
   KEGG R00264; MetaNetX MNXR106443

2. Acetaldehyde:NAD+ oxidoreductase, EC 1.2.1.3, 1.1.1.70
   H2O + NAD + Acetaldehyde → 2 H+ + NADH + Acetate  (cytosol)
   Genes: Cecum_out_p_ctg_gfa_seq_fa_len_circular__917479_916061
   KEGG R00710; MetaNetX MNXR95749

3. 3-aminopropanal:NAD+ oxidoreductase, EC 1.2.1.19, 1.5.1.35
   2 H+ + NADH + beta-Alanine ⇌ H2O + NAD + 3-Aminopropanal  (cytosol)
   Genes: Cecum_out_p_ctg_gfa_seq_fa_len_circular__917470_916046
   KEGG R00904; MetaNetX MNXR95748

4. D-Glyceraldehyde:NAD+ oxidoreductase, EC 1.2.1.3, 1.1.1.70
   H2O + NAD + D-Glyceraldehyde → 2 H+ + NADH + Glycerate  (cytosol)
   Genes: Cecum_out_p_ctg_gfa_seq_fa_len_circular__917479_916061
   KEGG R01752; MetaNetX MNXR100310

5. 4-Aminobutyraldehyde:NAD+ oxidoreductase, EC 1.2.1.3, 1.1.1.70
   H2O + NADP + 4-Aminobutanal → 2 H+ + NADPH + GABA  (cytosol)
   Genes: Cecum_out_p_ctg_gfa_seq_fa_len_circular__917479_916061
   KEGG R01986; MetaNetX MNXR94991

6. 4-aminobutanal:NAD+ 1-oxidoreductase, EC 1.2.1.19, 1.5.1.35
   H2O + NAD + 4-Aminobutanal → 2 H+ + NADH + GABA  (cytosol)
   Genes: Cecum_out_p_ctg_gfa_seq_fa_len_circular__917470_916046
   KEGG R02549; MetaNetX MNXR95191

7. Indole-3-acetaldehyde:NAD+ oxidoreductase, EC 1.2.1.3, 1.1.1.70
   H2O + NAD + Indoleacetaldehyde ⇌ 2 H+ + NADH + Indoleacetate  (cytosol)
   Genes: Cecum_out_p_ctg_gfa_seq_fa_len_circular__917479_916061
   KEGG R02678; MetaNetX MNXR95744

8. 2-Propyn-1-al:NAD+ oxidoreductase, EC 1.2.1.3, 1.1.1.70
   H2O + NAD + 2-Propyn-1-al ⇌ 2 H+ + NADH + Propynoate  (cytosol)
   Genes: Cecum_out_p_ctg_gfa_seq_fa_len_circular__917479_916061
   KEGG R02940; MetaNetX MNXR107839

9. D-Glucuronolactone:NAD+ oxidoreductase, EC 1.2.1.3, 1.1.1.70
   2 H2O + NAD + Glucurone → 3 H+ + NADH + D-Glucarate  (cytosol)
   Genes: Cecum_out_p_ctg_gfa_seq_fa_len_circular__917479_916061
   KEGG R02957; MetaNetX MNXR95753

10. 4-Trimethylammoniobutanal:NAD+ 1-oxidoreductase, EC 1.2.1.3, 1.1.1.70
   H2O + NAD + 4-Trimethylammoniobutanal ⇌ 2 H+ + NADH + gamma-butyrobetaine  (cytosol)
   Genes: Cecum_out_p_ctg_gfa_seq_fa_len_circular__917479_916061
   KEGG R03283; MetaNetX MNXR108074

11. 3,4-Dihydroxyphenylacetaldehyde:NAD+ oxidoreductase, EC 1.2.1.29
   H2O + NAD + Protocatechuatealdehyde ⇌ 2 H+ + NADH + Homoprotocatechuate  (cytosol)
   Genes: Cecum_out_p_ctg_gfa_seq_fa_len_circular__917479_916061
   KEGG R03300; MetaNetX MNXR94831

12. (S)-Methylmalonate semialdehyde:NAD+ oxidoreductase, EC 1.2.1.3, 1.1.1.70
   H2O + NAD + 3-Oxo-2-methylpropanoate ⇌ 2 H+ + NADH + Methylmalonate  (cytosol)
   Genes: Cecum_out_p_ctg_gfa_seq_fa_len_circular__917479_916061

13. Imidazole acetaldehyde:NAD+ oxidoreductase, EC 1.2.1.3, 1.1.1.70
   H2O + NAD + Imidazole acetaldehyde ⇌ 2 H+ + NADH + 4-Imidazoleacetate  (cytosol)
   Genes: Cecum_out_p_ctg_gfa_seq_fa_len_circular__917479_916061
   KEGG R04065; MetaNetX MNXR95745

14. 3alpha,7alpha-Dihydroxy-5beta-cholestan-26-al:NAD+ oxidoreductase, EC 1.2.1.3, 1.1.1.70
   H2O + NAD + 3alpha,7alpha-Dihydroxy-5beta-cholestan-26-al ⇌ 2 H+ + NADH + 3alpha,7alpha-Dihydroxy-5beta-cholestanate  (cytosol)
   Genes: Cecum_out_p_ctg_gfa_seq_fa_len_circular__917479_916061
   KEGG R04506; MetaNetX MNXR108934

15. 3,4-Dihydroxymandelaldehyde:NAD+ oxidoreductase, EC 1.2.1.3, 1.1.1.70
   H2O + NAD + 3,4-Dihydroxymandelaldehyde ⇌ 2 H+ + NADH + Dihydroxymandelic acid  (cytosol)
   Genes: Cecum_out_p_ctg_gfa_seq_fa_len_circular__917479_916061
   KEGG R04882; MetaNetX MNXR109188

16. 3-Methoxy-4-hydroxyphenylglycolaldehyde:NAD+ oxidoreductase, EC 1.2.1.3, 1.1.1.70
   H2O + NAD + 3-Methoxy-4-hydroxyphenylglycolaldehyde ⇌ 2 H+ + NADH + Vanillylmandelic acid  (cytosol)
   Genes: Cecum_out_p_ctg_gfa_seq_fa_len_circular__917479_916061
   KEGG R04891; MetaNetX MNXR109196

17. 5-Hydroxyindoleacetaldehyde:NAD+ oxidoreductase, EC 1.2.1.3, 1.1.1.70
   H2O + NAD + 5-Hydroxyindoleacetaldehyde ⇌ 2 H+ + NADH + 5-Hydroxyindoleacetate  (cytosol)
   Genes: Cecum_out_p_ctg_gfa_seq_fa_len_circular__917479_916061
   KEGG R04903; MetaNetX MNXR109205

18. N4-Acetylaminobutanal:NAD+ oxidoreductase, EC 1.2.1.3, 1.1.1.70
   H2O + NAD + N4-Acetylaminobutanal ⇌ 2 H+ + NADH + 4-Acetamidobutanoate  (cytosol)
   Genes: Cecum_out_p_ctg_gfa_seq_fa_len_circular__917479_916061
   KEGG R05050; MetaNetX MNXR101805

19. Chloroacetaldehyde:NAD+ oxidoreductase, EC 1.2.1.3, 1.1.1.70
   H2O + NAD + 2-Chloroethanal ⇌ 2 H+ + NADH + Chloroacetic acid  (cytosol)
   Genes: Cecum_out_p_ctg_gfa_seq_fa_len_circular__917479_916061
   KEGG R05286; MetaNetX MNXR109457

20. Aldehyde:NAD+ oxidoreductase, EC 1.2.1.3, 1.1.1.70
   H2O + NAD + Perillaldehyde ⇌ 2 H+ + NADH + Perillic acid  (cytosol)
   Genes: Cecum_out_p_ctg_gfa_seq_fa_len_circular__917479_916061
   KEGG R06366; MetaNetX MNXR110183

21. 1-octanal dehydrogenase (NAD+), EC 1.2.1.3, 1.1.1.70
   H2O + NAD + octanal ⇌ 2 H+ + NADH + octanoate  (cytosol)
   Genes: Cecum_out_p_ctg_gfa_seq_fa_len_circular__917479_916061
   MetaNetX MNXR95760

22. fatty aldehyde dehydrogenase, EC 1.2.1.3, 1.1.1.70
   H2O + NAD + 1-Octanal ⇌ 2 H+ + NADH + octanoate  (cytosol)
   Genes: Cecum_out_p_ctg_gfa_seq_fa_len_circular__917479_916061

23. 3-Butyn-1-al:NAD+ oxidoreductase, EC 1.2.1.3, 1.1.1.70
   H2O + NAD + 3-Butyn-1-al ⇌ 2 H+ + NADH + 3-Butynoate  (cytosol)
   Genes: Cecum_out_p_ctg_gfa_seq_fa_len_circular__917479_916061

Subsystem: octane oxidation